Metabolic pathways - Lysinibacillus sp. 2017 (part 1 of 7)
KEGG pathway lyz01100
Organism: Lysinibacillus sp. 2017 (Prokaryotes > Bacteria > Bacilli > Lysinibacillus)
Derived from the reference map by orthology, which does not show that the pathway is active here.
Class: Pathway map

Fatty acid biosynthesis, elongation (module M00083, complete in this genome):
1. Acetyl-[acyl-carrier protein] + Malonyl-[acyl-carrier protein] <=> Acetoacetyl-[acp]. Acetyl-[acyl-carrier protein] + Malonyl-[acyl-carrier protein] <=> Acetoacetyl-[acp] + CO2 + Acyl-carrier protein (R04355, EC 2.3.1.179). Catalysed by 3-oxoacyl-[acyl-carrier-protein] synthase II: fabF (DCE79_03150).
2. Acetoacetyl-[acp] <=> (3R)-3-Hydroxybutanoyl-[acyl-carrier protein]. (3R)-3-Hydroxybutanoyl-[acyl-carrier protein] + NADP+ <=> Acetoacetyl-[acp] + NADPH + H+ (R04533, EC 1.1.1.100). Catalysed by 3-oxoacyl-[acyl-carrier protein] reductase: DCE79_01240, DCE79_04220, DCE79_04725, DCE79_08120, DCE79_08270.
3. (3R)-3-Hydroxybutanoyl-[acyl-carrier protein] <=> But-2-enoyl-[acyl-carrier protein]. (3R)-3-Hydroxybutanoyl-[acyl-carrier protein] <=> But-2-enoyl-[acyl-carrier protein] + H2O (R04428, EC 4.2.1.59). Catalysed by 3-hydroxyacyl-[acyl-carrier-protein] dehydratase: fabZ (DCE79_02465).
4. But-2-enoyl-[acyl-carrier protein] <=> Butyryl-[acp]. Butyryl-[acp] + NAD+ <=> But-2-enoyl-[acyl-carrier protein] + NADH + H+ (R04429, EC 1.3.1.9). Catalysed by enoyl-[acyl-carrier protein] reductase I: fabI (DCE79_05915). Alternatively: Butyryl-[acp] + NADP+ <=> But-2-enoyl-[acyl-carrier protein] + NADPH + H+ (R04430, EC 1.3.1.10). Catalysed by enoyl-[acyl-carrier protein] reductase I: fabI.
5. Butyryl-[acp] + Malonyl-[acyl-carrier protein] <=> 3-Oxohexanoyl-[acp]. Butyryl-[acp] + Malonyl-[acyl-carrier protein] <=> 3-Oxohexanoyl-[acp] + CO2 + Acyl-carrier protein (R04952, EC 2.3.1.179). Catalysed by 3-oxoacyl-[acyl-carrier-protein] synthase II: fabF.
6. 3-Oxohexanoyl-[acp] <=> (3R)-3-Hydroxyhexanoyl-[acyl-carrier protein]. (3R)-3-Hydroxyhexanoyl-[acyl-carrier protein] + NADP+ <=> 3-Oxohexanoyl-[acp] + NADPH + H+ (R04953, EC 1.1.1.100). Catalysed by 3-oxoacyl-[acyl-carrier protein] reductase: DCE79_01240, DCE79_04220, DCE79_04725, DCE79_08120, DCE79_08270.
7. (3R)-3-Hydroxyhexanoyl-[acyl-carrier protein] <=> trans-Hex-2-enoyl-[acp]. (3R)-3-Hydroxyhexanoyl-[acyl-carrier protein] <=> trans-Hex-2-enoyl-[acp] + H2O (R04954, EC 4.2.1.59). Catalysed by 3-hydroxyacyl-[acyl-carrier-protein] dehydratase: fabZ.
8. trans-Hex-2-enoyl-[acp] <=> Hexanoyl-[acp]. Hexanoyl-[acp] + NAD+ <=> trans-Hex-2-enoyl-[acp] + NADH + H+ (R04955, EC 1.3.1.9). Catalysed by enoyl-[acyl-carrier protein] reductase I: fabI. Alternatively: Hexanoyl-[acp] + NADP+ <=> trans-Hex-2-enoyl-[acp] + NADPH + H+ (R04956, EC 1.3.1.10). Catalysed by enoyl-[acyl-carrier protein] reductase I: fabI.
9. Hexanoyl-[acp] + Malonyl-[acyl-carrier protein] <=> 3-Oxooctanoyl-[acp]. Hexanoyl-[acp] + Malonyl-[acyl-carrier protein] <=> 3-Oxooctanoyl-[acp] + CO2 + Acyl-carrier protein (R04957, EC 2.3.1.179). Catalysed by 3-oxoacyl-[acyl-carrier-protein] synthase II: fabF.
10. 3-Oxooctanoyl-[acp] <=> (3R)-3-Hydroxyoctanoyl-[acyl-carrier protein]. (3R)-3-Hydroxyoctanoyl-[acyl-carrier protein] + NADP+ <=> 3-Oxooctanoyl-[acp] + NADPH + H+ (R04536, EC 1.1.1.100). Catalysed by 3-oxoacyl-[acyl-carrier protein] reductase: DCE79_01240, DCE79_04220, DCE79_04725, DCE79_08120, DCE79_08270.
11. (3R)-3-Hydroxyoctanoyl-[acyl-carrier protein] <=> trans-Oct-2-enoyl-[acp]. (3R)-3-Hydroxyoctanoyl-[acyl-carrier protein] <=> trans-Oct-2-enoyl-[acp] + H2O (R04537, EC 4.2.1.59). Catalysed by 3-hydroxyacyl-[acyl-carrier-protein] dehydratase: fabZ.
12. trans-Oct-2-enoyl-[acp] <=> Octanoyl-[acp]. Octanoyl-[acp] + NAD+ <=> trans-Oct-2-enoyl-[acp] + NADH + H+ (R04958, EC 1.3.1.9). Catalysed by enoyl-[acyl-carrier protein] reductase I: fabI. Alternatively: Octanoyl-[acp] + NADP+ <=> trans-Oct-2-enoyl-[acp] + NADPH + H+ (R04959, EC 1.3.1.10). Catalysed by enoyl-[acyl-carrier protein] reductase I: fabI.
13. Octanoyl-[acp] + Malonyl-[acyl-carrier protein] <=> 3-Oxodecanoyl-[acp]. Octanoyl-[acp] + Malonyl-[acyl-carrier protein] <=> 3-Oxodecanoyl-[acp] + CO2 + Acyl-carrier protein (R04960, EC 2.3.1.179). Catalysed by 3-oxoacyl-[acyl-carrier-protein] synthase II: fabF.
14. 3-Oxodecanoyl-[acp] <=> (3R)-3-Hydroxydecanoyl-[acyl-carrier protein]. (3R)-3-Hydroxydecanoyl-[acyl-carrier protein] + NADP+ <=> 3-Oxodecanoyl-[acp] + NADPH (R04534, EC 1.1.1.100). Catalysed by 3-oxoacyl-[acyl-carrier protein] reductase: DCE79_01240, DCE79_04220, DCE79_04725, DCE79_08120, DCE79_08270.
15. (3R)-3-Hydroxydecanoyl-[acyl-carrier protein] <=> trans-Dec-2-enoyl-[acp]. (3R)-3-Hydroxydecanoyl-[acyl-carrier protein] <=> trans-Dec-2-enoyl-[acp] + H2O (R04535, EC 4.2.1.59). Catalysed by 3-hydroxyacyl-[acyl-carrier-protein] dehydratase: fabZ.
16. trans-Dec-2-enoyl-[acp] <=> Decanoyl-[acp]. Decanoyl-[acp] + NAD+ <=> trans-Dec-2-enoyl-[acp] + NADH + H+ (R04961, EC 1.3.1.9). Catalysed by enoyl-[acyl-carrier protein] reductase I: fabI. Alternatively: Decanoyl-[acp] + NADP+ <=> trans-Dec-2-enoyl-[acp] + NADPH + H+ (R04962, EC 1.3.1.10). Catalysed by enoyl-[acyl-carrier protein] reductase I: fabI.
17. Decanoyl-[acp] + Malonyl-[acyl-carrier protein] <=> 3-Oxododecanoyl-[acp]. Decanoyl-[acp] + Malonyl-[acyl-carrier protein] <=> 3-Oxododecanoyl-[acp] + CO2 + Acyl-carrier protein (R04963, EC 2.3.1.179). Catalysed by 3-oxoacyl-[acyl-carrier-protein] synthase II: fabF.
18. 3-Oxododecanoyl-[acp] <=> (3R)-3-Hydroxydodecanoyl-[acyl-carrier protein]. (3R)-3-Hydroxydodecanoyl-[acyl-carrier protein] + NADP+ <=> 3-Oxododecanoyl-[acp] + NADPH + H+ (R04964, EC 1.1.1.100). Catalysed by 3-oxoacyl-[acyl-carrier protein] reductase: DCE79_01240, DCE79_04220, DCE79_04725, DCE79_08120, DCE79_08270.
19. (3R)-3-Hydroxydodecanoyl-[acyl-carrier protein] <=> trans-Dodec-2-enoyl-[acp]. (3R)-3-Hydroxydodecanoyl-[acyl-carrier protein] <=> trans-Dodec-2-enoyl-[acp] + H2O (R04965, EC 4.2.1.59). Catalysed by 3-hydroxyacyl-[acyl-carrier-protein] dehydratase: fabZ.
20. trans-Dodec-2-enoyl-[acp] <=> Dodecanoyl-[acyl-carrier protein]. Dodecanoyl-[acyl-carrier protein] + NAD+ <=> trans-Dodec-2-enoyl-[acp] + NADH + H+ (R04724, EC 1.3.1.9). Catalysed by enoyl-[acyl-carrier protein] reductase I: fabI. Alternatively: Dodecanoyl-[acyl-carrier protein] + NADP+ <=> trans-Dodec-2-enoyl-[acp] + NADPH + H+ (R04725, EC 1.3.1.10). Catalysed by enoyl-[acyl-carrier protein] reductase I: fabI.
21. Dodecanoyl-[acyl-carrier protein] + Malonyl-[acyl-carrier protein] <=> 3-Oxotetradecanoyl-[acp]. Dodecanoyl-[acyl-carrier protein] + Malonyl-[acyl-carrier protein] <=> 3-Oxotetradecanoyl-[acp] + CO2 + Acyl-carrier protein (R04726, EC 2.3.1.179). Catalysed by 3-oxoacyl-[acyl-carrier-protein] synthase II: fabF.
22. 3-Oxotetradecanoyl-[acp] <=> (3R)-3-Hydroxytetradecanoyl-[acyl-carrier protein]. (3R)-3-Hydroxytetradecanoyl-[acyl-carrier protein] + NADP+ <=> 3-Oxotetradecanoyl-[acp] + NADPH + H+ (R04566, EC 1.1.1.100). Catalysed by 3-oxoacyl-[acyl-carrier protein] reductase: DCE79_01240, DCE79_04220, DCE79_04725, DCE79_08120, DCE79_08270.
23. (3R)-3-Hydroxytetradecanoyl-[acyl-carrier protein] <=> trans-Tetradec-2-enoyl-[acp]. (3R)-3-Hydroxytetradecanoyl-[acyl-carrier protein] <=> trans-Tetradec-2-enoyl-[acp] + H2O (R04568, EC 4.2.1.59). Catalysed by 3-hydroxyacyl-[acyl-carrier-protein] dehydratase: fabZ.
24. trans-Tetradec-2-enoyl-[acp] <=> Tetradecanoyl-[acp]. Tetradecanoyl-[acp] + NAD+ <=> trans-Tetradec-2-enoyl-[acp] + NADH + H+ (R04966, EC 1.3.1.9). Catalysed by enoyl-[acyl-carrier protein] reductase I: fabI. Alternatively: Tetradecanoyl-[acp] + NADP+ <=> trans-Tetradec-2-enoyl-[acp] + NADPH + H+ (R04967, EC 1.3.1.10). Catalysed by enoyl-[acyl-carrier protein] reductase I: fabI.
25. Tetradecanoyl-[acp] + Malonyl-[acyl-carrier protein] <=> 3-Oxohexadecanoyl-[acp]. Tetradecanoyl-[acp] + Malonyl-[acyl-carrier protein] <=> 3-Oxohexadecanoyl-[acp] + CO2 + Acyl-carrier protein (R04968, EC 2.3.1.179). Catalysed by 3-oxoacyl-[acyl-carrier-protein] synthase II: fabF.
26. 3-Oxohexadecanoyl-[acp] <=> (3R)-3-Hydroxypalmitoyl-[acyl-carrier protein]. (3R)-3-Hydroxypalmitoyl-[acyl-carrier protein] + NADP+ <=> 3-Oxohexadecanoyl-[acp] + NADPH + H+ (R04543, EC 1.1.1.100). Catalysed by 3-oxoacyl-[acyl-carrier protein] reductase: DCE79_01240, DCE79_04220, DCE79_04725, DCE79_08120, DCE79_08270.
27. (3R)-3-Hydroxypalmitoyl-[acyl-carrier protein] <=> trans-Hexadec-2-enoyl-[acp]. (3R)-3-Hydroxypalmitoyl-[acyl-carrier protein] <=> trans-Hexadec-2-enoyl-[acp] + H2O (R04544, EC 4.2.1.59). Catalysed by 3-hydroxyacyl-[acyl-carrier-protein] dehydratase: fabZ.
28. trans-Hexadec-2-enoyl-[acp] <=> Hexadecanoyl-[acp]. Hexadecanoyl-[acp] + NAD+ <=> trans-Hexadec-2-enoyl-[acp] + NADH + H+ (R04969, EC 1.3.1.9). Catalysed by enoyl-[acyl-carrier protein] reductase I: fabI. Alternatively: Hexadecanoyl-[acp] + NADP+ <=> trans-Hexadec-2-enoyl-[acp] + NADPH + H+ (R04970, EC 1.3.1.10). Catalysed by enoyl-[acyl-carrier protein] reductase I: fabI.

beta-Oxidation (module M00087, complete in this genome):
1. Palmitoyl-CoA <=> trans-Hexadec-2-enoyl-CoA. Palmitoyl-CoA + FAD <=> trans-Hexadec-2-enoyl-CoA + FADH2 (R01279, EC 1.3.8.7). Catalysed by acyl-CoA dehydrogenase: DCE79_16015.
2. trans-Hexadec-2-enoyl-CoA <=> (S)-3-Hydroxyhexadecanoyl-CoA. (S)-3-Hydroxyhexadecanoyl-CoA <=> trans-Hexadec-2-enoyl-CoA + H2O (R04738, EC 4.2.1.17). Catalysed by enoyl-CoA hydratase: DCE79_13025.
3. (S)-3-Hydroxyhexadecanoyl-CoA <=> 3-Oxopalmitoyl-CoA. (S)-3-Hydroxyhexadecanoyl-CoA + NAD+ <=> 3-Oxopalmitoyl-CoA + NADH + H+ (R04737, EC 1.1.1.35). Catalysed by 3-hydroxyacyl-CoA dehydrogenase: DCE79_07655; 3-hydroxyacyl-CoA dehydrogenase: DCE79_14340.
4. 3-Oxopalmitoyl-CoA <=> Tetradecanoyl-CoA + Acetyl-CoA. Tetradecanoyl-CoA + Acetyl-CoA <=> CoA + 3-Oxopalmitoyl-CoA (R03991, EC 2.3.1.16). Catalysed by acetyl-CoA acyltransferase: DCE79_14335.
5. Tetradecanoyl-CoA <=> trans-Tetradec-2-enoyl-CoA. Tetradecanoyl-CoA + FAD <=> trans-Tetradec-2-enoyl-CoA + FADH2 (R03990, EC 1.3.8.7). Catalysed by acyl-CoA dehydrogenase: DCE79_16015.
6. trans-Tetradec-2-enoyl-CoA <=> (S)-3-Hydroxytetradecanoyl-CoA. (S)-3-Hydroxytetradecanoyl-CoA <=> trans-Tetradec-2-enoyl-CoA + H2O (R04740, EC 4.2.1.17). Catalysed by enoyl-CoA hydratase: DCE79_13025.
7. (S)-3-Hydroxytetradecanoyl-CoA <=> 3-Oxotetradecanoyl-CoA. (S)-3-Hydroxytetradecanoyl-CoA + NAD+ <=> 3-Oxotetradecanoyl-CoA + NADH (R04739, EC 1.1.1.35). Catalysed by 3-hydroxyacyl-CoA dehydrogenase: DCE79_07655; 3-hydroxyacyl-CoA dehydrogenase: DCE79_14340.
8. 3-Oxotetradecanoyl-CoA <=> Lauroyl-CoA + Acetyl-CoA. Lauroyl-CoA + Acetyl-CoA <=> CoA + 3-Oxotetradecanoyl-CoA (R03858, EC 2.3.1.16). Catalysed by acetyl-CoA acyltransferase: DCE79_14335.
9. Lauroyl-CoA <=> 2-trans-Dodecenoyl-CoA. Lauroyl-CoA + FAD <=> 2-trans-Dodecenoyl-CoA + FADH2 (R03857, EC 1.3.8.7). Catalysed by acyl-CoA dehydrogenase: DCE79_16015.
10. 2-trans-Dodecenoyl-CoA <=> (S)-3-Hydroxydodecanoyl-CoA. (S)-3-Hydroxydodecanoyl-CoA <=> 2-trans-Dodecenoyl-CoA + H2O (R04170, EC 4.2.1.17). Catalysed by enoyl-CoA hydratase: DCE79_13025.
11. (S)-3-Hydroxydodecanoyl-CoA <=> 3-Oxododecanoyl-CoA. (S)-3-Hydroxydodecanoyl-CoA + NAD+ <=> 3-Oxododecanoyl-CoA + NADH + H+ (R04741, EC 1.1.1.35). Catalysed by 3-hydroxyacyl-CoA dehydrogenase: DCE79_07655; 3-hydroxyacyl-CoA dehydrogenase: DCE79_14340.
12. 3-Oxododecanoyl-CoA <=> Decanoyl-CoA + Acetyl-CoA. Decanoyl-CoA + Acetyl-CoA <=> CoA + 3-Oxododecanoyl-CoA (R04742, EC 2.3.1.16). Catalysed by acetyl-CoA acyltransferase: DCE79_14335.
13. Decanoyl-CoA <=> trans-Dec-2-enoyl-CoA. Decanoyl-CoA + FAD <=> trans-Dec-2-enoyl-CoA + FADH2 (R04754, EC 1.3.8.7). Catalysed by acyl-CoA dehydrogenase: DCE79_16015.
14. trans-Dec-2-enoyl-CoA <=> (S)-Hydroxydecanoyl-CoA. (S)-Hydroxydecanoyl-CoA <=> trans-Dec-2-enoyl-CoA + H2O (R04744, EC 4.2.1.17). Catalysed by enoyl-CoA hydratase: DCE79_13025.
15. (S)-Hydroxydecanoyl-CoA <=> 3-Oxodecanoyl-CoA. (S)-Hydroxydecanoyl-CoA + NAD+ <=> 3-Oxodecanoyl-CoA + NADH + H+ (R04743, EC 1.1.1.35). Catalysed by 3-hydroxyacyl-CoA dehydrogenase: DCE79_07655; 3-hydroxyacyl-CoA dehydrogenase: DCE79_14340.
16. 3-Oxodecanoyl-CoA <=> Octanoyl-CoA + Acetyl-CoA. Octanoyl-CoA + Acetyl-CoA <=> CoA + 3-Oxodecanoyl-CoA (R03778, EC 2.3.1.16). Catalysed by acetyl-CoA acyltransferase: DCE79_14335.
17. Octanoyl-CoA <=> trans-Oct-2-enoyl-CoA. Octanoyl-CoA + FAD <=> trans-Oct-2-enoyl-CoA + FADH2 (R03777, EC 1.3.8.7). Catalysed by acyl-CoA dehydrogenase: DCE79_16015.
18. trans-Oct-2-enoyl-CoA <=> (S)-3-Hydroxyoctanoyl-CoA. (S)-3-Hydroxyoctanoyl-CoA <=> trans-Oct-2-enoyl-CoA + H2O (R04746, EC 4.2.1.17). Catalysed by enoyl-CoA hydratase: DCE79_13025.
19. (S)-3-Hydroxyoctanoyl-CoA <=> 3-Oxooctanoyl-CoA. (S)-3-Hydroxyoctanoyl-CoA + NAD+ <=> 3-Oxooctanoyl-CoA + NADH + H+ (R04745, EC 1.1.1.35). Catalysed by 3-hydroxyacyl-CoA dehydrogenase: DCE79_07655; 3-hydroxyacyl-CoA dehydrogenase: DCE79_14340.
20. 3-Oxooctanoyl-CoA <=> Hexanoyl-CoA + Acetyl-CoA. Hexanoyl-CoA + Acetyl-CoA <=> CoA + 3-Oxooctanoyl-CoA (R04747, EC 2.3.1.16). Catalysed by acetyl-CoA acyltransferase: DCE79_14335.
21. Hexanoyl-CoA <=> trans-Hex-2-enoyl-CoA. Hexanoyl-CoA + FAD <=> trans-Hex-2-enoyl-CoA + FADH2 (R04751, EC 1.3.8.1, 1.3.8.7). Catalysed by butyryl-CoA dehydrogenase: DCE79_02240; acyl-CoA dehydrogenase: DCE79_16015.
22. trans-Hex-2-enoyl-CoA <=> (S)-Hydroxyhexanoyl-CoA. Reaction R04749. No gene is listed for this step.
23. (S)-Hydroxyhexanoyl-CoA <=> 3-Oxohexanoyl-CoA. (S)-Hydroxyhexanoyl-CoA + NAD+ <=> 3-Oxohexanoyl-CoA + NADH + H+ (R04748, EC 1.1.1.35). Catalysed by 3-hydroxyacyl-CoA dehydrogenase: DCE79_07655; 3-hydroxyacyl-CoA dehydrogenase: DCE79_14340.
24. 3-Oxohexanoyl-CoA <=> Butanoyl-CoA + Acetyl-CoA. Acetyl-CoA + Butanoyl-CoA <=> CoA + 3-Oxohexanoyl-CoA (R01177, EC 2.3.1.16, 2.3.1.9). Catalysed by acetyl-CoA C-acetyltransferase: DCE79_02225, DCE79_04985, DCE79_05370; acetyl-CoA acyltransferase: DCE79_14335.
25. Butanoyl-CoA <=> Crotonoyl-CoA. Butanoyl-CoA + FAD <=> FADH2 + Crotonoyl-CoA (R01175, EC 1.3.8.1, 1.3.8.7). Catalysed by butyryl-CoA dehydrogenase: DCE79_02240; acyl-CoA dehydrogenase: DCE79_16015.
26. Crotonoyl-CoA <=> (S)-3-Hydroxybutanoyl-CoA. (S)-3-Hydroxybutanoyl-CoA <=> Crotonoyl-CoA + H2O (R03026, EC 4.2.1.150, 4.2.1.17). Catalysed by short-chain-enoyl-CoA hydratase: DCE79_15275; enoyl-CoA hydratase: DCE79_13025.
27. (S)-3-Hydroxybutanoyl-CoA <=> Acetoacetyl-CoA. (S)-3-Hydroxybutanoyl-CoA + NAD+ <=> Acetoacetyl-CoA + NADH + H+ (R01975, EC 1.1.1.35). Catalysed by 3-hydroxyacyl-CoA dehydrogenase: DCE79_07655; 3-hydroxyacyl-CoA dehydrogenase: DCE79_14340.
28. Acetoacetyl-CoA <=> Acetyl-CoA. 2 Acetyl-CoA <=> CoA + Acetoacetyl-CoA (R00238, EC 2.3.1.16, 2.3.1.9). Catalysed by acetyl-CoA C-acetyltransferase: DCE79_02225, DCE79_04985, DCE79_05370; acetyl-CoA acyltransferase: DCE79_14335.

Citrate cycle (TCA cycle, Krebs cycle) (module M00009, complete in this genome):
1. Acetyl-CoA + Oxaloacetate <=> Citrate. Citrate + CoA <=> Acetyl-CoA + H2O + Oxaloacetate (R00351, EC 2.3.3.1). Catalysed by citrate synthase: DCE79_13315.
2. Citrate <=> Isocitrate. Citrate <=> cis-Aconitate + H2O (R01325, EC 4.2.1.3). Catalysed by aconitate hydratase: acnA (DCE79_09260). Then: Isocitrate <=> cis-Aconitate + H2O (R01900, EC 4.2.1.3). Catalysed by aconitate hydratase: acnA. Alternatively: Citrate <=> Isocitrate (R01324, EC 4.2.1.3). Catalysed by aconitate hydratase: acnA.
3. Isocitrate <=> 2-Oxoglutarate. Isocitrate + NADP+ <=> Oxalosuccinate + NADPH + H+ (R01899, EC 1.1.1.42). Catalysed by isocitrate dehydrogenase: DCE79_13310. Then: Oxalosuccinate <=> 2-Oxoglutarate + CO2 (R00268, EC 1.1.1.42). Catalysed by isocitrate dehydrogenase: DCE79_13310. Alternatively: Isocitrate + NADP+ <=> 2-Oxoglutarate + CO2 + NADPH + H+ (R00267, EC 1.1.1.42). Catalysed by isocitrate dehydrogenase: DCE79_13310.
4. 2-Oxoglutarate + Enzyme N6-(lipoyl)lysine => [Dihydrolipoyllysine-residue succinyltransferase] S-succinyldihydrolipoyllysine. 2-Oxoglutarate + Thiamin diphosphate <=> 3-Carboxy-1-hydroxypropyl-ThPP + CO2 (R00621, EC 1.2.4.2). Catalysed by 2-oxoglutarate dehydrogenase E1 component: DCE79_08755. Then: 3-Carboxy-1-hydroxypropyl-ThPP + Enzyme N6-(lipoyl)lysine <=> [Dihydrolipoyllysine-residue succinyltransferase] S-succinyldihydrolipoyllysine + Thiamin diphosphate (R03316, EC 1.2.4.2). Catalysed by 2-oxoglutarate dehydrogenase E1 component: DCE79_08755. Alternatively: 2-Oxoglutarate + Enzyme N6-(lipoyl)lysine <=> [Dihydrolipoyllysine-residue succinyltransferase] S-succinyldihydrolipoyllysine + CO2 (R01700, EC 1.2.4.2). Catalysed by 2-oxoglutarate dehydrogenase E1 component: DCE79_08755.
5. [Dihydrolipoyllysine-residue succinyltransferase] S-succinyldihydrolipoyllysine => Succinyl-CoA + Enzyme N6-(dihydrolipoyl)lysine. Succinyl-CoA + Enzyme N6-(dihydrolipoyl)lysine <=> CoA + [Dihydrolipoyllysine-residue succinyltransferase] S-succinyldihydrolipoyllysine (R02570, EC 2.3.1.61). Catalysed by 2-oxoglutarate dehydrogenase E2 component (dihydrolipoamide succinyltransferase): DCE79_08760.
6. Enzyme N6-(dihydrolipoyl)lysine <=> Enzyme N6-(lipoyl)lysine. Enzyme N6-(dihydrolipoyl)lysine + NAD+ <=> Enzyme N6-(lipoyl)lysine + NADH + H+ (R07618, EC 1.8.1.4). Catalysed by dihydrolipoyl dehydrogenase: lpdA (DCE79_03630), lpdA (DCE79_06205), lpdA (DCE79_10975).
Alternative to steps 4-5: 2-Oxoglutarate <=> Succinyl-CoA. 2 Reduced ferredoxin + Succinyl-CoA + CO2 + 2 H+ <=> 2 Oxidized ferredoxin + 2-Oxoglutarate + CoA (R01197, EC 1.2.7.11, 1.2.7.3). Catalysed by 2-oxoglutarate/2-oxoacid ferredoxin oxidoreductase subunit alpha: DCE79_04910; 2-oxoglutarate/2-oxoacid ferredoxin oxidoreductase subunit beta: DCE79_04915.
7. Succinyl-CoA <=> Succinate. ATP + Succinate + CoA <=> ADP + Orthophosphate + Succinyl-CoA (R00405, EC 6.2.1.5). Catalysed by succinyl-CoA synthetase alpha subunit: DCE79_04310; succinyl-CoA synthetase beta subunit: DCE79_04305. Alternatively: Succinyl-CoA + Acetate <=> Acetyl-CoA + Succinate (R10343, EC 2.8.3.18). Catalysed by succinyl-CoA:acetate CoA-transferase: DCE79_04090, DCE79_17015.
8. Succinate <=> Fumarate. Quinone + Succinate <=> Hydroquinone + Fumarate (R02164, EC 1.3.5.1). Catalysed by succinate dehydrogenase flavoprotein subunit: DCE79_12980; succinate dehydrogenase iron-sulfur subunit: DCE79_12975; succinate dehydrogenase cytochrome b subunit: DCE79_12985.
9. Fumarate <=> (S)-Malate. (S)-Malate <=> Fumarate + H2O (R01082, EC 4.2.1.2). Catalysed by fumarate hydratase, class I: DCE79_15895; fumarate hydratase, class II: fumC (DCE79_01185).
10. (S)-Malate <=> Oxaloacetate. (S)-Malate + NAD+ <=> Oxaloacetate + NADH + H+ (R00342, EC 1.1.1.37). Catalysed by malate dehydrogenase: mdh (DCE79_07525), mdh (DCE79_13305). Alternatively: (S)-Malate + Quinone <=> Oxaloacetate + Hydroquinone (R00361, EC 1.1.5.4). Catalysed by malate dehydrogenase (quinone): DCE79_18130.

Catechol meta-cleavage, catechol => acetyl-CoA / 4-methylcatechol => propanoyl-CoA (module M00569, complete in this genome):
1. Catechol <=> 2-Hydroxymuconate semialdehyde. Catechol + Oxygen <=> 2-Hydroxymuconate semialdehyde (R00816, EC 1.13.11.2). Catalysed by catechol 2,3-dioxygenase: DCE79_15585.
2. 2-Hydroxymuconate semialdehyde <=> 2-Hydroxymuconate. 2-Hydroxymuconate semialdehyde + NAD+ + H2O <=> 2-Hydroxymuconate + NADH + H+ (R02762, EC 1.2.1.85). Catalysed by aminomuconate-semialdehyde/2-hydroxymuconate-6-semialdehyde dehydrogenase: DCE79_01740.
3. 2-Hydroxymuconate <=> gamma-Oxalocrotonate (R03966, EC 5.3.2.6). Catalysed by 4-oxalocrotonate tautomerase: DCE79_01765, DCE79_02135.
4. gamma-Oxalocrotonate <=> 2-Hydroxy-2,4-pentadienoate. gamma-Oxalocrotonate <=> 2-Hydroxy-2,4-pentadienoate + CO2 (R02602, EC 4.1.1.77). Catalysed by 2-oxo-3-hexenedioate decarboxylase: DCE79_01760.
5. 2-Hydroxy-2,4-pentadienoate <=> 4-Hydroxy-2-oxopentanoate. 2-Hydroxy-2,4-pentadienoate + H2O <=> 4-Hydroxy-2-oxopentanoate (R02601, EC 4.2.1.80). Catalysed by 2-keto-4-pentenoate hydratase: DCE79_01745.
6. 4-Hydroxy-2-oxopentanoate <=> Pyruvate + Acetaldehyde. Acetaldehyde + Pyruvate <=> 4-Hydroxy-2-oxopentanoate (R00750, EC 4.1.3.39). Catalysed by 4-hydroxy 2-oxovalerate aldolase: dmpG (DCE79_01755).
7. Acetaldehyde <=> Acetyl-CoA. Acetaldehyde + CoA + NAD+ <=> Acetyl-CoA + NADH + H+ (R00228, EC 1.2.1.10). Catalysed by acetaldehyde dehydrogenase (acetylating): DCE79_07495; acetaldehyde/propanal dehydrogenase: DCE79_01750.
8. New starting compound: 4-Methylcatechol <=> 2-Hydroxy-5-methyl-cis,cis-muconic semialdehyde. 4-Methylcatechol + Oxygen <=> 2-Hydroxy-5-methyl-cis,cis-muconic semialdehyde (R05295, EC 1.13.11.2). Catalysed by catechol 2,3-dioxygenase: DCE79_15585.
9. 2-Hydroxy-5-methyl-cis,cis-muconic semialdehyde <=> 2-Hydroxy-5-methyl-cis,cis-muconate. 2-Hydroxy-5-methyl-cis,cis-muconic semialdehyde + NAD+ + H2O <=> 2-Hydroxy-5-methyl-cis,cis-muconate + NADH + H+ (R05353, EC 1.2.1.85). Catalysed by aminomuconate-semialdehyde/2-hydroxymuconate-6-semialdehyde dehydrogenase: DCE79_01740.
10. 2-Hydroxy-5-methyl-cis,cis-muconate <=> 2-Oxo-5-methyl-cis-muconate (R05389, EC 5.3.2.6). Catalysed by 4-oxalocrotonate tautomerase: DCE79_01765, DCE79_02135.
11. 2-Oxo-5-methyl-cis-muconate <=> 2-Hydroxy-cis-hex-2,4-dienoate. 2-Oxo-5-methyl-cis-muconate <=> 2-Hydroxy-cis-hex-2,4-dienoate + CO2 (R05374, EC 4.1.1.77). Catalysed by 2-oxo-3-hexenedioate decarboxylase: DCE79_01760.
12. 2-Hydroxy-cis-hex-2,4-dienoate <=> 4-Hydroxy-2-oxohexanoic acid. Reaction R05864. No gene is listed for this step.
13. 4-Hydroxy-2-oxohexanoic acid <=> Pyruvate + Propanal. Reaction R05298. No gene is listed for this step.
14. Propanal <=> Propanoyl-CoA. Propanal + NAD+ + CoA <=> Propanoyl-CoA + NADH + H+ (R09097, EC 1.2.1.87). Catalysed by acetaldehyde/propanal dehydrogenase: DCE79_01750.

Valine/isoleucine biosynthesis, pyruvate => valine / 2-oxobutanoate => isoleucine (module M00019, complete in this genome):
1. Pyruvate <=> (S)-2-Acetolactate. (S)-2-Acetolactate + CO2 <=> 2 Pyruvate (R00226, EC 2.2.1.6). Catalysed by acetolactate synthase I/II/III large subunit: ilvB (DCE79_08485); acetolactate synthase I/III small subunit: DCE79_08490.
2. (S)-2-Acetolactate <=> 3-Hydroxy-3-methyl-2-oxobutanoic acid (R05071, EC 1.1.1.86). Catalysed by ketol-acid reductoisomerase: DCE79_08495.
3. 3-Hydroxy-3-methyl-2-oxobutanoic acid => (R)-2,3-Dihydroxy-3-methylbutanoate. (R)-2,3-Dihydroxy-3-methylbutanoate + NADP+ <=> 3-Hydroxy-3-methyl-2-oxobutanoic acid + NADPH + H+ (R04440, EC 1.1.1.86). Catalysed by ketol-acid reductoisomerase: DCE79_08495.
Alternative to steps 2-3: (S)-2-Acetolactate => (R)-2,3-Dihydroxy-3-methylbutanoate. (R)-2,3-Dihydroxy-3-methylbutanoate + NADP+ <=> (S)-2-Acetolactate + NADPH + H+ (R04439, EC 1.1.1.86). Catalysed by ketol-acid reductoisomerase: DCE79_08495.
4. (R)-2,3-Dihydroxy-3-methylbutanoate <=> 3-Methyl-2-oxobutanoic acid. (R)-2,3-Dihydroxy-3-methylbutanoate <=> 3-Methyl-2-oxobutanoic acid + H2O (R04441, EC 4.2.1.9). Catalysed by dihydroxy-acid dehydratase: ilvD (DCE79_08480).
5. 3-Methyl-2-oxobutanoic acid <=> L-Valine. L-Valine + 2-Oxoglutarate <=> 3-Methyl-2-oxobutanoic acid + L-Glutamate (R01214, EC 2.6.1.42). Catalysed by branched-chain amino acid aminotransferase: DCE79_05285.
6. New starting compound: 2-Oxobutanoate <=> (S)-2-Aceto-2-hydroxybutanoate. Pyruvate + 2-Oxobutanoate <=> (S)-2-Aceto-2-hydroxybutanoate + CO2 (R08648, EC 2.2.1.6). Catalysed by acetolactate synthase I/II/III large subunit: ilvB; acetolactate synthase I/III small subunit: DCE79_08490.
7. (S)-2-Aceto-2-hydroxybutanoate <=> (R)-3-Hydroxy-3-methyl-2-oxopentanoate (R05069, EC 1.1.1.86). Catalysed by ketol-acid reductoisomerase: DCE79_08495.
8. (R)-3-Hydroxy-3-methyl-2-oxopentanoate => (R)-2,3-Dihydroxy-3-methylpentanoate. (R)-2,3-Dihydroxy-3-methylpentanoate + NADP+ <=> (R)-3-Hydroxy-3-methyl-2-oxopentanoate + NADPH + H+ (R05068, EC 1.1.1.86). Catalysed by ketol-acid reductoisomerase: DCE79_08495.
9. (R)-2,3-Dihydroxy-3-methylpentanoate <=> (S)-3-Methyl-2-oxopentanoic acid. (R)-2,3-Dihydroxy-3-methylpentanoate <=> (S)-3-Methyl-2-oxopentanoic acid + H2O (R05070, EC 4.2.1.9). Catalysed by dihydroxy-acid dehydratase: ilvD.
10. (S)-3-Methyl-2-oxopentanoic acid <=> L-Isoleucine. L-Isoleucine + 2-Oxoglutarate <=> (S)-3-Methyl-2-oxopentanoic acid + L-Glutamate (R02199, EC 2.6.1.42). Catalysed by branched-chain amino acid aminotransferase: DCE79_05285.

De novo purine biosynthesis, PRPP + glutamine => IMP (module M00048, complete in this genome):
1. 5-Phospho-alpha-D-ribose 1-diphosphate + L-Glutamine <=> 5-Phosphoribosylamine. 5-Phosphoribosylamine + Diphosphate + L-Glutamate <=> L-Glutamine + 5-Phospho-alpha-D-ribose 1-diphosphate + H2O (R01072, EC 2.4.2.14). Catalysed by amidophosphoribosyltransferase: DCE79_16475.
2. 5-Phosphoribosylamine <=> 5'-Phosphoribosylglycinamide. ATP + 5-Phosphoribosylamine + Glycine <=> ADP + Orthophosphate + 5'-Phosphoribosylglycinamide (R04144, EC 6.3.4.13). Catalysed by phosphoribosylamine---glycine ligase: DCE79_16455.
3. 5'-Phosphoribosylglycinamide <=> 5'-Phosphoribosyl-N-formylglycinamide. 10-Formyltetrahydrofolate + 5'-Phosphoribosylglycinamide <=> Tetrahydrofolate + 5'-Phosphoribosyl-N-formylglycinamide (R04325, EC 2.1.2.2). Catalysed by phosphoribosylglycinamide formyltransferase 1: DCE79_16465.
4. 5'-Phosphoribosyl-N-formylglycinamide <=> 2-(Formamido)-N1-(5'-phosphoribosyl)acetamidine. ATP + 5'-Phosphoribosyl-N-formylglycinamide + L-Glutamine + H2O <=> ADP + Orthophosphate + 2-(Formamido)-N1-(5'-phosphoribosyl)acetamidine + L-Glutamate (R04463, EC 6.3.5.3). Catalysed by phosphoribosylformylglycinamidine synthase subunit PurS: DCE79_16490; phosphoribosylformylglycinamidine synthase subunit PurQ / glutaminase: DCE79_16485; phosphoribosylformylglycinamidine synthase subunit PurL: DCE79_16480.
5. 2-(Formamido)-N1-(5'-phosphoribosyl)acetamidine <=> Aminoimidazole ribotide. ATP + 2-(Formamido)-N1-(5'-phosphoribosyl)acetamidine <=> ADP + Orthophosphate + Aminoimidazole ribotide (R04208, EC 6.3.3.1). Catalysed by phosphoribosylformylglycinamidine cyclo-ligase: DCE79_16470.
6. Aminoimidazole ribotide <=> 5-Carboxyamino-1-(5-phospho-D-ribosyl)imidazole. ATP + Aminoimidazole ribotide + HCO3- <=> ADP + Orthophosphate + 5-Carboxyamino-1-(5-phospho-D-ribosyl)imidazole (R07404, EC 6.3.4.18). Catalysed by 5-(carboxyamino)imidazole ribonucleotide synthase: DCE79_16505.
7. 5-Carboxyamino-1-(5-phospho-D-ribosyl)imidazole <=> 1-(5-Phospho-D-ribosyl)-5-amino-4-imidazolecarboxylate (R07405, EC 5.4.99.18). Catalysed by 5-(carboxyamino)imidazole ribonucleotide mutase: purE (DCE79_16510).
8. 1-(5-Phospho-D-ribosyl)-5-amino-4-imidazolecarboxylate <=> 1-(5'-Phosphoribosyl)-5-amino-4-(N-succinocarboxamide)-imidazole. ATP + 1-(5-Phospho-D-ribosyl)-5-amino-4-imidazolecarboxylate + L-Aspartate <=> ADP + Orthophosphate + 1-(5'-Phosphoribosyl)-5-amino-4-(N-succinocarboxamide)-imidazole (R04591, EC 6.3.2.6). Catalysed by phosphoribosylaminoimidazole-succinocarboxamide synthase: DCE79_06410, DCE79_16495.
9. 1-(5'-Phosphoribosyl)-5-amino-4-(N-succinocarboxamide)-imidazole <=> 1-(5'-Phosphoribosyl)-5-amino-4-imidazolecarboxamide. 1-(5'-Phosphoribosyl)-5-amino-4-(N-succinocarboxamide)-imidazole <=> Fumarate + 1-(5'-Phosphoribosyl)-5-amino-4-imidazolecarboxamide (R04559, EC 4.3.2.2). Catalysed by adenylosuccinate lyase: DCE79_16500.
10. 1-(5'-Phosphoribosyl)-5-amino-4-imidazolecarboxamide <=> 1-(5'-Phosphoribosyl)-5-formamido-4-imidazolecarboxamide. 10-Formyltetrahydrofolate + 1-(5'-Phosphoribosyl)-5-amino-4-imidazolecarboxamide <=> Tetrahydrofolate + 1-(5'-Phosphoribosyl)-5-formamido-4-imidazolecarboxamide (R04560, EC 2.1.2.3). Catalysed by phosphoribosylaminoimidazolecarboxamide formyltransferase / IMP cyclohydrolase: purH (DCE79_16460).
11. 1-(5'-Phosphoribosyl)-5-formamido-4-imidazolecarboxamide <=> IMP. IMP + H2O <=> 1-(5'-Phosphoribosyl)-5-formamido-4-imidazolecarboxamide (R01127, EC 3.5.4.10). Catalysed by phosphoribosylaminoimidazolecarboxamide formyltransferase / IMP cyclohydrolase: purH.
